AGORA2 Salmonella enterica subsp enterica serovar Montevideo str SARB30: Cell wall biosynthesis
Organism: Salmonella enterica subsp enterica serovar Montevideo str SARB30
38 reactions and 37 genes.

reaction | equation | compartment | EC | gene rule | PMID
CDPEAS: R07384 | CMP + 2 H+ + Plasmenylethanolamine ⇌ 1-Alkenyl-2-acylglycerol + CDP-ethanolamine(1-) | cytosol | - | WP_000964138.1 or SEEM030_RS26290 | -
ETHAAL: Ethanolamine ammonia-lyase | Ethanolamine → Acetaldehyde + Ammonium | cytosol | 4.3.1.7 | (WP_000769990.1 or SEEM030_RS43330) or SEEM030_RS43325 or (SEEM030_RS34035 or WP_000423763.1) | -
ETHAP: Ethanolamine phosphorylase | Ethanolamine + phosphate → (2-Aminoethyl)phosphonate + Hydrogen peroxide | cytosol | 4.99.1.- | SEEM030_RS40465 or SEEM030_RS44245 | -
G1PACT: glucosamine-1-phosphate N-acetyltransferase | Acetyl-CoA + D-Glucosamine 1-phosphate → N-Acetyl-D-glucosamine 1-phosphate + CoA + H+ | cytosol | 2.3.1.157 | 749947.3.4615_5_4.peg | -
GLNSP1: glutamine synthetase (uaaAgld) | ATP + Ammonium + Undecaprenyl-diphospho-N-acetylmuramoyl-(N-acetylglucosamine)-L-alanyl-D-glutamyl-L-lysyl-D-alanyl-D-alanine → ADP + H+ + phosphate + Undecaprenyl-diphospho-N-acetylmuramoyl-(N-acetylglucosamine)-L-alanyl-D-glutaminyl-L-lysyl-D-alanyl-D-alanine | cytosol | 6.3.1.2 | SEEM030_RS39620 | -
HDG3PACT: Hexadecanoyl(palmitoyl)-glycerol-3-phosphate O-acyltransferase | Glycerol 3-phosphate + fa6coa,Iso-C16:0 CoA Isohexadecanoyl-CoA ⇌ 1-hexadecanoyl-sn-glycerol 3-phosphate + CoA | cytosol | - | (WP_001272785.1 or SEEM030_RS31835) or (SEEM030_RS33805 and SEEM030_RS29090) | -
PGAMT: phosphoglucosamine mutase | D-Glucosamine 1-phosphate ⇌ D-Glucosamine 6-phosphate | cytosol | 5.4.2.10 | 749947.3.1135_3.peg | -
SGAT: Stearoyl-glycerol-3-phosphate O-acyltransferase | Glycerol 3-phosphate + Stearoyl-CoA (n-C18:0CoA) → 1-octadecanoyl-sn-glycerol 3-phosphate + CoA | cytosol | - | (WP_001272785.1 or SEEM030_RS31835) or (SEEM030_RS33805 and SEEM030_RS29090) | -
TDG3PACT: Tetradecanoyl-CoA(myristoyl)-glycerol-3-phosphate O-acyltransferase | Glycerol 3-phosphate + Tetradecanoyl-CoA (n-C14:0CoA) ⇌ 1-tetradecanoyl-sn-glycerol 3-phosphate + CoA | cytosol | - | (WP_001272785.1 or SEEM030_RS31835) or (SEEM030_RS29090 and SEEM030_RS33805) | -
TDPAGTA: dTDP-4-amino-4,6-dideoxy-D-glucose transaminase | dTDP-4-dehydro-6-deoxy-alpha-D-glucose(2-) + L-glutamate → 2-Oxoglutarate + dTDP-4-amino-4,6-dideoxy-D-galactose | cytosol | 2.6.1.59 | SEEM030_RS45875 | -
TDPADGAT: dTDP-4-amino-4,6-dideoxy-D-glucose acetyltransferase | Acetyl-CoA + dTDP-4-amino-4,6-dideoxy-D-galactose → CoA + dTDP-4-acetamido-4,6-dideoxy-D-galactose + H+ | cytosol | 2.3.1.210 | SEEM030_RS45870 | -
TDPDRE: DTDP-4-Dehydrorhamnose 3, 5-Epimerase | dTDP-4-dehydro-6-deoxy-alpha-D-glucose(2-) → dTDP-4-dehydro-6-deoxy-L-mannose(2-) | cytosol | 5.1.3.13 | - | -
TECA5S140: myristoyl-lipoteichoic acid synthesis (n=24), linked, N-acetylglucosamine substituted | Myristoyllipoteichoic acid (n=24), linked, unsubstituted + 24 UDP-N-acetyl-alpha-D-glucosamine(2-) ⇌ 24 H+ + Myristoyllipoteichoic acid (n=24), linked, N-acetyl-D-glucosamine + 24 UDP | cytosol | 2.7.8.- | SEEM030_RS45840 | -
TECA5S160: palmitoyl-lipoteichoic acid synthesis (n=24), linked, N-acetylglucosamine substituted | Palmitoyllipoteichoic acid (n=24), linked, unsubstituted + 24 UDP-N-acetyl-alpha-D-glucosamine(2-) ⇌ 24 H+ + Palmitoyllipoteichoic acid (n=24), linked, N-acetyl-D-glucosamine + 24 UDP | cytosol | 2.7.8.- | SEEM030_RS45840 | -
TECA5S180: stearoyl-lipoteichoic acid synthesis (n=24), linked, N-acetylglucosamine substituted | Stearoyllipoteichoic acid (n=24), linked, unsubstituted + 24 UDP-N-acetyl-alpha-D-glucosamine(2-) ⇌ 24 H+ + Stearoyllipoteichoic acid (n=24), linked, N-acetyl-D-glucosamine + 24 UDP | cytosol | 2.7.8.- | SEEM030_RS45840 | -
TECA5SAI15: anteisopentadecanoyl-lipoteichoic acid synthesis (n=24), linked, N-acetylglucosamine substituted | Anteisopentadecanoyllipoteichoic acid (n=24), linked, unsubstituted + 24 UDP-N-acetyl-alpha-D-glucosamine(2-) ⇌ Anteisopentadecanoyllipoteichoic acid (n=24), linked, N-acetyl-D-glucosamine + 24 H+ + 24 UDP | cytosol | 2.7.8.- | SEEM030_RS45840 | -
TECA5SAI17: anteisoheptadecanoyl-lipoteichoic acid synthesis (n=24), linked, N-acetylglucosamine substituted | Anteisoheptadecanoyllipoteichoic acid (n=24), linked, unsubstituted + 24 UDP-N-acetyl-alpha-D-glucosamine(2-) ⇌ Anteisoheptadecanoyllipoteichoic acid (n=24), linked, N-acetyl-D-glucosamine + 24 H+ + 24 UDP | cytosol | 2.7.8.- | SEEM030_RS45840 | -
TECA5SI14: isotetradecanoyl-lipoteichoic acid synthesis (n=24), linked, N-acetylglucosamine substituted | Isotetradecanoyllipoteichoic acid (n=24), linked, unsubstituted + 24 UDP-N-acetyl-alpha-D-glucosamine(2-) ⇌ 24 H+ + Isotetradecanoyllipoteichoic acid (n=24), linked, N-acetyl-D-glucosamine + 24 UDP | cytosol | 2.7.8.- | SEEM030_RS45840 | -
TECA5SI15: isopentadecanoyl-lipoteichoic acid synthesis (n=24), linked, N-acetylglucosamine substituted | Isopentadecanoyllipoteichoic acid (n=24), linked, unsubstituted + 24 UDP-N-acetyl-alpha-D-glucosamine(2-) ⇌ 24 H+ + Isopentadecanoyllipoteichoic acid (n=24), linked, N-acetyl-D-glucosamine + 24 UDP | cytosol | 2.7.8.- | SEEM030_RS45840 | -
TECA5SI16: isohexadecanoyl-lipoteichoic acid synthesis (n=24), linked, N-acetylglucosamine substituted | Isohexadecanoyllipoteichoic acid (n=24), linked, unsubstituted + 24 UDP-N-acetyl-alpha-D-glucosamine(2-) ⇌ 24 H+ + Isohexadecanoyllipoteichoic acid (n=24), linked, N-acetyl-D-glucosamine + 24 UDP | cytosol | 2.7.8.- | SEEM030_RS45840 | -
TECA5SI17: isoheptadecanoyl-lipoteichoic acid synthesis (n=24), linked, N-acetylglucosamine substituted | Isoheptadecanoyllipoteichoic acid (n=24), linked, unsubstituted + 24 UDP-N-acetyl-alpha-D-glucosamine(2-) ⇌ 24 H+ + Isoheptadecanoyllipoteichoic acid (n=24), linked, N-acetyl-D-glucosamine + 24 UDP | cytosol | 2.7.8.- | SEEM030_RS45840 | -
UAPGR: UDP-N-acetylenolpyruvoylglucosamine reductase | H+ + NADPH + UDP-N-acetyl-3-O-(1-carboxyvinyl)-D-glucosamine → NADP+ + UDP-N-acetylmuramate | cytosol | 1.1.1.158 | WP_001016645.1 or SEEM030_RS44055 | -
UAMAS: UDP-N-acetylmuramoyl-L-alanine synthetase | L-alanine + ATP + UDP-N-acetylmuramate → ADP + H+ + phosphate + UDP-N-acetylmuramoyl-L-alanine | cytosol | 6.3.2.8 | SEEM030_RS26270 or (WP_000167222.1 or WP_000919210.1) | -
UAMAGS: UDP-N-acetylmuramoyl-L-alanyl-D-glutamate synthetase | ATP + D-Glutamate + UDP-N-acetylmuramoyl-L-alanine → ADP + H+ + phosphate + UDP-N-acetylmuramoyl-L-alanyl-D-glutamate | cytosol | 6.3.2.9 | SEEM030_RS26285 | -
AMAGLL: UDP-N-acetylmuramoyl-L-alanyl-D-glutamate:L-lysine ligase | ATP + L-lysine + UDP-N-acetylmuramoyl-L-alanyl-D-glutamate ⇌ ADP + H+ + phosphate + UDP-N-acetylmuramoyl-L-alanyl-alpha-D-glutamyl-L-lysine | cytosol | - | WP_001528060.1 or SEEM030_RS28335 | -
UAAGDS: UDP-N-acetylmuramoyl-L-alanyl-D-glutamyl-meso-2,6-diaminopimelate synthetase | meso-2,6-Diaminoheptanedioate + ATP + UDP-N-acetylmuramoyl-L-alanyl-D-glutamate → ADP + H+ + phosphate + UDP-N-acetylmuramoyl-L-alanyl-D-gamma-glutamyl-meso-2,6-diaminopimelate | cytosol | 6.3.2.13 | SEEM030_RS26300 | -
UGMDDS: UDP-N-acetylmuramoyl-L-alanyl-D-glutamyl-meso-2,6-diaminopimeloyl-D-alanyl-D-alanine synthetase | D-Alanyl-D-alanine + ATP + UDP-N-acetylmuramoyl-L-alanyl-D-gamma-glutamyl-meso-2,6-diaminopimelate → ADP + H+ + phosphate + UDP-N-acetylmuramoyl-L-alanyl-D-glutamyl-meso-2,6-diaminopimeloyl-D-alanyl-D-alanine | cytosol | 6.3.2.15 | - | -
PAPPT3: phospho-N-acetylmuramoyl-pentapeptide-transferase (meso-2,6-diaminopimelate) | Undecaprenyl phosphate + UDP-N-acetylmuramoyl-L-alanyl-D-glutamyl-meso-2,6-diaminopimeloyl-D-alanyl-D-alanine → Undecaprenyl-diphospho-N-acetylmuramoyl-L-alanyl-D-glutamyl-meso-2,6-diaminopimeloyl-D-alanyl-D-alanine + UMP | cytosol | 2.7.8.13 | WP_000964138.1 or SEEM030_RS26290 | -
UAGPT3: UDP-N-acetylglucosamine-N-acetylmuramyl-(pentapeptide)pyrophosphoryl-undecaprenol N-acetylglucosamine transferase | UDP-N-acetyl-alpha-D-glucosamine(2-) + Undecaprenyl-diphospho-N-acetylmuramoyl-L-alanyl-D-glutamyl-meso-2,6-diaminopimeloyl-D-alanyl-D-alanine → H+ + Undecaprenyl-diphospho-N-acetylmuramoyl-(N-acetylglucosamine)-L-ala-D-glu-meso-2,6-diaminopimeloyl-D-ala-D-ala + UDP | cytosol | 2.4.1.227 | SEEM030_RS26275 or WP_000016613.1 | -
GLNSP3: glutamine synthetase (uaagmda) | ATP + Ammonium + Undecaprenyl-diphospho-N-acetylmuramoyl-(N-acetylglucosamine)-L-ala-D-glu-meso-2,6-diaminopimeloyl-D-ala-D-ala → ADP + H+ + phosphate + Undecaprenyl-diphospho-N-acetylmuramoyl-(N-acetylglucosamine)-L-alanyl-D-glutaminyl-meso-2,6-diaminopimeloyl-D-alanyl-D-alanine | cytosol | 6.3.1.2 | SEEM030_RS39620 | -
PEPGLY: Peptidoglycan subunit synthesis | Peptidoglycan polymer (n-1 subunits) + H+ + Undecaprenyl-diphospho-N-acetylmuramoyl-(N-acetylglucosamine)-L-ala-D-glu-meso-2,6-diaminopimeloyl-D-ala-D-ala → Peptidoglycan polymer (n subunits) + CO2 + Undecaprenyl diphosphate | cytosol | - | SEEM030_RS25940 or SEEM030_RS27120 | -
UDCPDP: undecaprenyl-diphosphatase | H2O + Undecaprenyl diphosphate → H+ + phosphate + Undecaprenyl phosphate | cytosol | 3.6.1.27 | WP_001531378.1 or WP_001281933.1 or SEEM030_RS29080 | -
ACGAMT: UDP-N-acetylglucosamine:undecaprenylphosphate N-acetylglucosamine -1-phosphate transferase | UDP-N-acetyl-alpha-D-glucosamine(2-) + Undecaprenyl phosphate → UMP + Undecaprenyl diphospho N-acetyl-glucosamine | cytosol | 2.7.8.33 | SEEM030_RS45840 | -
PAPPT2: phospho-N-acetylmuramoyl-pentapeptide-transferase (gamma-glutamate) | UDP-N-acetylmuramoyl-L-alanyl-gamma-D-glutamyl-L-lysyl-D-alanyl-D-alanine + Undecaprenyl phosphate → Undecaprenyl-diphospho-N-acetylmuramoyl-L-alanyl-gamma-D-glutamyl-L-lysyl-D-alanyl-D-alanine + UMP | cytosol | 2.7.8.13 | SEEM030_RS26290 or WP_000964138.1 | -
UAGPT2: UDP-N-acetylglucosamine-N-acetylmuramyl-(pentapeptide)pyrophosphoryl-undecaprenol N-acetylglucosamine transferase | Undecaprenyl-diphospho-N-acetylmuramoyl-L-alanyl-gamma-D-glutamyl-L-lysyl-D-alanyl-D-alanine + UDP-N-acetyl-alpha-D-glucosamine(2-) → H+ + Undecaprenyl-diphospho-N-acetylmuramoyl-(N-acetylglucosamine)-L-alanyl-gamma-D-glutamyl-L-lysyl-D-alanyl-D-alanine + UDP | cytosol | 2.4.1.227 | SEEM030_RS26275 or WP_000016613.1 | -
GLNSP2: glutamine synthetase (uaaGgla) | ATP + Ammonium + Undecaprenyl-diphospho-N-acetylmuramoyl-(N-acetylglucosamine)-L-alanyl-gamma-D-glutamyl-L-lysyl-D-alanyl-D-alanine → ADP + H+ + phosphate + Undecaprenyl-diphospho-N-acetylmuramoyl-(N-acetylglucosamine)-L-alanyl-D-isoglutaminyl-L-lysyl-D-alanyl-D-alanine | cytosol | 6.3.1.2 | SEEM030_RS39620 | -
UDCPDPS: Undecaprenyl diphosphate synthase | Farnesyl diphosphate + 8 Isopentenyl diphosphate → 8 Diphosphate + Undecaprenyl diphosphate | cytosol | 2.5.1.31 | SEEM030_RS25815 | -
URFGTT | 2-Octaprenyl-6-methoxy-1,4-benzoquinone + S-Adenosyl-L-methionine → 2-Octaprenyl-3-methyl-6-methoxy-1,4-benzoquinone + S-Adenosyl-L-homocysteine + H+ | cytosol | 2.1.1.- | 749947.3.4571_13.peg | -